One subsystem of Path2Models BMID000000141351, a genome-scale metabolic model of Aspergillus niger (strain CBS 513.88 / FGSC A1513): 13 reactions and 15 genes.
The model assigns no subsystems; reactions are grouped by the KEGG pathway of their KEGG reaction, so a group may be only a fragment of its pathway. Arrows are two-way because the pipeline did not curate directions.

1. acetyl-CoA:acetoacetyl-CoA C-acetyltransferase (thioester-hydrolysing, carboxymethyl-forming), EC 2.3.3.10, 4.1.3.5
   H(+) + CoA + (3S)-3-hydroxy-3-methylglutaryl-CoA(5-) <-> acetoacetyl-CoA(4-) + H2O + acetyl-CoA(4-)  (intracellular)
   Genes: ANI_1_860024
   KEGG R01978

2. Acetyl-CoA:acetyl-CoA C-acetyltransferase, EC 2.3.1.16, 2.3.1.9
   CoA + acetoacetyl-CoA(4-) <-> 2 acetyl-CoA(4-)  (intracellular)
   Genes: ANI_1_1242144
   KEGG R00238

3. Isopentenyl-diphosphate delta3-delta2-isomerase, EC 5.3.3.2
   Dimethylallyl diphosphate <-> Isopentenyl diphosphate  (intracellular)
   Genes: ANI_1_1076074
   KEGG R01123

4. ATP:(R)-5-diphosphomevalonate carboxy-lyase (adding ATP; isopentenyl-diphosphate-forming), EC 4.1.1.33
   H(+) + CO(2) + ADP + Isopentenyl diphosphate + phosphate <-> ATP + (R)-Mevalonate-5-diphosphate  (intracellular)
   Genes: ANI_1_332184
   KEGG R01121

5. GPPSYN-RXN, EC 2.5.1.1, 2.5.1.10, 2.5.1.29
   Dimethylallyl diphosphate + Isopentenyl diphosphate <-> Geranyl diphosphate + diphosphate(3-)  (intracellular)
   Genes: ANI_1_1456024 or ANI_1_1738094 or ANI_1_2028074 or ANI_1_990034
   KEGG R01658

6. Geranyl-diphosphate:isopentenyl-diphosphate geranyltrans-transferase, EC 2.5.1.1, 2.5.1.10, 2.5.1.29
   Geranyl diphosphate + Isopentenyl diphosphate <-> diphosphate(3-) + Farnesyl diphosphate  (intracellular)
   Genes: ANI_1_1456024 or ANI_1_1738094 or ANI_1_2028074 or ANI_1_990034
   KEGG R02003

7. trans,trans-Farnesyl-diphosphate:isopentenyl-diphosphate farnesyltranstransferase, EC 2.5.1.29
   Farnesyl diphosphate + Isopentenyl diphosphate <-> diphosphate(3-) + Geranylgeranyl diphosphate  (intracellular)
   Genes: ANI_1_1738094 or ANI_1_2028074 or ANI_1_990034
   KEGG R02061

8. geranylgeranyl-diphosphate:isopentenyl-diphosphate transferase (adding 2 isopentenyl units), EC 2.5.1.82
   Geranylgeranyl diphosphate + 2 Isopentenyl diphosphate <-> all-trans-Hexaprenyl diphosphate + 2 diphosphate(3-)  (intracellular)
   Genes: ANI_1_1348094
   KEGG R09246

9. (2E,6E)-farnesyl-diphosphate:isopentenyl-diphosphate farnesyltranstransferase (adding 3 isopentenyl units), EC 2.5.1.83
   Farnesyl diphosphate + 3 Isopentenyl diphosphate <-> all-trans-Hexaprenyl diphosphate + 3 diphosphate(3-)  (intracellular)
   Genes: ANI_1_1348094
   KEGG R09245

10. farnesyl-diphosphate:protein-cysteine farnesyltransferase, EC 2.5.1.58
   Farnesyl diphosphate + Protein-cysteine <-> diphosphate(3-) + S-Farnesyl protein  (intracellular)
   Genes: ANI_1_1988184 or ANI_1_462184
   KEGG R09844

11. CAAX protease, EC 3.4.22.-, 3.4.24.84
   H2O + S-Farnesyl protein <-> a peptide + Protein C-terminal S-farnesyl-L-cysteine  (intracellular)
   Genes: ANI_1_500124 or ANI_1_414184
   KEGG R09845

12. S-Adenosyl-L-methionine:protein-C-terminal-S-farnesyl-L-cysteine O-methyltransferase, EC 2.1.1.100
   S-adenosyl-L-homocysteine + Protein C-terminal S-farnesyl-L-cysteine methyl ester <-> S-adenosyl-L-methionine + Protein C-terminal S-farnesyl-L-cysteine  (intracellular)
   Genes: ANI_1_1694104
   KEGG R04496

13. S-(2E,6E)-farnesyl-L-cysteine oxidase, EC 1.8.3.5, 1.8.3.6
   H2O + dioxygen + S-(2E,6E)-farnesyl-L-cysteine <-> (2E,6E)-farnesal + hydrogen peroxide + L-cysteine zwitterion  (intracellular)
   Genes: ANI_1_1612144
   KEGG R09562

Subsystem: Terpenoid backbone biosynthesis